Amino Acid Metabolism in Cardiobacterium hominis ATCC 15826
Subsystem of EMBL GEMs Cardiobacterium hominis ATCC 15826, a genome-scale metabolic model of Cardiobacterium hominis ATCC 15826. It holds 4 reactions and 3 genes.
The model file names no subsystems; reactions are grouped by the subsystem or pathway that their identifiers have in BiGG, VMH, KEGG or MetaCyc, so a group may be only a fragment of its pathway.

reaction | equation | compartment | EC | gene rule | PMID
Carboxyspermidine dehydrogenase | L-Aspartate 4-semialdehyde + H+ + NADPH + Putrescine => H2O + NADP+ + Carboxyspermidine | cytosol | 1.5.1.43 | EL199_RS11450 | -
Carboxynorspermidine decarboxylase | H+ + Carboxyspermidine => CO2 + Spermidine | cytosol | 4.1.1.96 | nspC | -
Ornithine transacetylase | N2-Acetyl-L-ornithine + L-Glutamate <=> N-Acetyl-L-glutamate + Ornithine | cytosol | 2.3.1.35 | EL199_RS11885 | -
Phosphoserine:homoserine phosphotransferase | L-Homoserine + O-Phospho-L-serine => O-Phospho-L-homoserine + L-Serine | cytosol | - | - | -

Genes: nspC, EL199_RS11450, EL199_RS11885